genome-scale metabolic model for Pseudomonas aeruginosa PAO1 (medeirosfilho1/Integration-paeruginosa): Transport across OM (part 4 of 7)
Organism: Pseudomonas aeruginosa PAO1
442 reactions and 32 genes.

199. Pseudomonas aeruginosa LPS G1 export via shuttle (periplasm to extracellular space)||modified Lipid A|GlcNI-C2-C12:0-secondary-C12:0|GlcNI-C3-C10:0|GlcNII-C2prime-C12:0|GlcNII-C3prime-C10:0|GlcNI-C1-AraN[p]
   Pseudomonas aeruginosa LPS - glycoform1||modified Lipid A|GlcNI-C2-C12:0-secondary-C12:0|GlcNI-C3-C10:0|GlcNII-C2prime-C12:0|GlcNII-C3prime-C10:0|GlcNI-C1-AraN [periplasm] => Pseudomonas aeruginosa LPS - glycoform1||modified Lipid A|GlcNI-C2-C12:0-secondary-C12:0|GlcNI-C3-C10:0|GlcNII-C2prime-C12:0|GlcNII-C3prime-C10:0|GlcNI-C1-AraN [extracellular]
   Genes: ostA and PA3988
   Note: PROTEIN_ASSOCIATION: OstA and PA3988
PROTEIN_CLASS: null
SOURCE: Curation
DGR: null
DGR_ERROR: null
KEGG: null
METACYC: null
BIGG: null
IMO1056: null
KEGG_PATHWAY: null
METACYC_PATHWAY: null
MODELSEED_PATHWAY: null
REFERENCES: null

200. Pseudomonas aeruginosa LPS G1 export via shuttle (periplasm to extracellular space)||modified Lipid A|GlcNI-C2-C12:0-secondary-C12:0(2-OH)|GlcNI-C3-C10:0|GlcNII-C2prime-C12:0-secondary-C12:0|GlcNII-C3prime-C10:0|GlcNII-C1prime-AraN[p]
   Pseudomonas aeruginosa LPS - glycoform1||modified Lipid A|GlcNI-C2-C12:0-secondary-C12:0(2-OH)|GlcNI-C3-C10:0|GlcNII-C2prime-C12:0-secondary-C12:0|GlcNII-C3prime-C10:0|GlcNII-C1prime-AraN [periplasm] => Pseudomonas aeruginosa LPS - glycoform1||modified Lipid A|GlcNI-C2-C12:0-secondary-C12:0(2-OH)|GlcNI-C3-C10:0|GlcNII-C2prime-C12:0-secondary-C12:0|GlcNII-C3prime-C10:0|GlcNII-C1prime-AraN [extracellular]
   Genes: ostA and PA3988
   Note: PROTEIN_ASSOCIATION: OstA and PA3988
PROTEIN_CLASS: null
SOURCE: Curation
DGR: null
DGR_ERROR: null
KEGG: null
METACYC: null
BIGG: null
IMO1056: null
KEGG_PATHWAY: null
METACYC_PATHWAY: null
MODELSEED_PATHWAY: null
REFERENCES: null

201. Pseudomonas aeruginosa LPS G1 export via shuttle (periplasm to extracellular space)||modified Lipid A|GlcNI-C2-C12:0-secondary-C12:0(2-OH)|GlcNI-C3-C10:0|GlcNII-C2prime-C12:0-secondary-C12:0(2-OH)|GlcNII-C3prime-C10:0|GlcNI-C1-AraN[p]
   Pseudomonas aeruginosa LPS - glycoform1||modified Lipid A|GlcNI-C2-C12:0-secondary-C12:0(2-OH)|GlcNI-C3-C10:0|GlcNII-C2prime-C12:0-secondary-C12:0(2-OH)|GlcNII-C3prime-C10:0|GlcNI-C1-AraN [periplasm] => Pseudomonas aeruginosa LPS - glycoform1||modified Lipid A|GlcNI-C2-C12:0-secondary-C12:0(2-OH)|GlcNI-C3-C10:0|GlcNII-C2prime-C12:0-secondary-C12:0(2-OH)|GlcNII-C3prime-C10:0|GlcNI-C1-AraN [extracellular]
   Genes: ostA and PA3988
   Note: PROTEIN_ASSOCIATION: OstA and PA3988
PROTEIN_CLASS: null
SOURCE: Curation
DGR: null
DGR_ERROR: null
KEGG: null
METACYC: null
BIGG: null
IMO1056: null
KEGG_PATHWAY: null
METACYC_PATHWAY: null
MODELSEED_PATHWAY: null
REFERENCES: null

202. Pseudomonas aeruginosa LPS G1 export via shuttle (periplasm to extracellular space)||modified Lipid A|GlcNI-C2-C12:0-secondary-C12:0(2-OH)|GlcNI-C3-C10:0|GlcNII-C2prime-C12:0|GlcNII-C3prime-C10:0|GlcNI-C1-AraN GlcNII-C1prime-AraN[e]
   Pseudomonas aeruginosa LPS - glycoform1||modified Lipid A|GlcNI-C2-C12:0-secondary-C12:0(2-OH)|GlcNI-C3-C10:0|GlcNII-C2prime-C12:0|GlcNII-C3prime-C10:0|GlcNI-C1-AraN GlcNII-C1prime-AraN [periplasm] => Pseudomonas aeruginosa LPS - glycoform1||modified Lipid A|GlcNI-C2-C12:0-secondary-C12:0(2-OH)|GlcNI-C3-C10:0|GlcNII-C2prime-C12:0|GlcNII-C3prime-C10:0|GlcNI-C1-AraN GlcNII-C1prime-AraN [extracellular]
   Genes: ostA and PA3988
   Note: PROTEIN_ASSOCIATION: OstA and PA3988
PROTEIN_CLASS: null
SOURCE: Curation
DGR: null
DGR_ERROR: null
KEGG: null
METACYC: null
BIGG: null
IMO1056: null
KEGG_PATHWAY: null
METACYC_PATHWAY: null
MODELSEED_PATHWAY: null
REFERENCES: null

203. Pseudomonas aeruginosa LPS G1 export via shuttle (periplasm to extracellular space)||modified Lipid A|GlcNI-C2-C12:0-secondary-C12:0(2-OH)|GlcNI-C3-C10:0|GlcNII-C2prime-C12:0|GlcNII-C3prime-C10:0|no AraN[e]
   Pseudomonas aeruginosa LPS - glycoform1||modified Lipid A|GlcNI-C2-C12:0-secondary-C12:0(2-OH)|GlcNI-C3-C10:0|GlcNII-C2prime-C12:0|GlcNII-C3prime-C10:0|no AraN [periplasm] => Pseudomonas aeruginosa LPS - glycoform1||modified Lipid A|GlcNI-C2-C12:0-secondary-C12:0(2-OH)|GlcNI-C3-C10:0|GlcNII-C2prime-C12:0|GlcNII-C3prime-C10:0|no AraN [extracellular]
   Genes: ostA and PA3988
   Note: PROTEIN_ASSOCIATION: OstA and PA3988
PROTEIN_CLASS: null
SOURCE: Curation
DGR: null
DGR_ERROR: null
KEGG: null
METACYC: null
BIGG: null
IMO1056: null
KEGG_PATHWAY: null
METACYC_PATHWAY: null
MODELSEED_PATHWAY: null
REFERENCES: null

204. Pseudomonas aeruginosa LPS G1 export via shuttle (periplasm to extracellular space)||modified Lipid A|GlcNI-C2-C12:0|GlcNI-C3-C10:0|GlcNII-C2prime-C12:0-secondary-C12:0(2-OH)|GlcNII-C3prime-C10:0|no AraN[p]
   Pseudomonas aeruginosa LPS - glycoform1||modified Lipid A|GlcNI-C2-C12:0|GlcNI-C3-C10:0|GlcNII-C2prime-C12:0-secondary-C12:0(2-OH)|GlcNII-C3prime-C10:0|no AraN [periplasm] => Pseudomonas aeruginosa LPS - glycoform1||modified Lipid A|GlcNI-C2-C12:0|GlcNI-C3-C10:0|GlcNII-C2prime-C12:0-secondary-C12:0(2-OH)|GlcNII-C3prime-C10:0|no AraN [extracellular]
   Genes: ostA and PA3988
   Note: PROTEIN_ASSOCIATION: OstA and PA3988
PROTEIN_CLASS: null
SOURCE: Curation
DGR: null
DGR_ERROR: null
KEGG: null
METACYC: null
BIGG: null
IMO1056: null
KEGG_PATHWAY: null
METACYC_PATHWAY: null
MODELSEED_PATHWAY: null
REFERENCES: null

205. Pseudomonas aeruginosa LPS G1 export via shuttle (periplasm to extracellular space)||modified Lipid A|GlcNI-C2-C12:0-secondary-C12:0(2-OH)|GlcNI-C3-C10:0|GlcNII-C2prime-C12:0|GlcNII-C3prime-C10:0|GlcNI-C1-AraN[p]
   Pseudomonas aeruginosa LPS - glycoform1||modified Lipid A|GlcNI-C2-C12:0-secondary-C12:0(2-OH)|GlcNI-C3-C10:0|GlcNII-C2prime-C12:0|GlcNII-C3prime-C10:0|GlcNI-C1-AraN [periplasm] => Pseudomonas aeruginosa LPS - glycoform1||modified Lipid A|GlcNI-C2-C12:0-secondary-C12:0(2-OH)|GlcNI-C3-C10:0|GlcNII-C2prime-C12:0|GlcNII-C3prime-C10:0|GlcNI-C1-AraN [extracellular]
   Genes: ostA and PA3988
   Note: PROTEIN_ASSOCIATION: OstA and PA3988
PROTEIN_CLASS: null
SOURCE: Curation
DGR: null
DGR_ERROR: null
KEGG: null
METACYC: null
BIGG: null
IMO1056: null
KEGG_PATHWAY: null
METACYC_PATHWAY: null
MODELSEED_PATHWAY: null
REFERENCES: null

206. Pseudomonas aeruginosa LPS G1 export via shuttle (periplasm to extracellular space)||modified Lipid A|GlcNI-C2-C12:0-secondary-C12:0|GlcNI-C3-C10:0|GlcNII-C2prime-C12:0|GlcNII-C3prime-C10:0|GlcNII-C1prime-AraN[e]
   Pseudomonas aeruginosa LPS - glycoform1||modified Lipid A|GlcNI-C2-C12:0-secondary-C12:0|GlcNI-C3-C10:0|GlcNII-C2prime-C12:0|GlcNII-C3prime-C10:0|GlcNII-C1prime-AraN [periplasm] => Pseudomonas aeruginosa LPS - glycoform1||modified Lipid A|GlcNI-C2-C12:0-secondary-C12:0|GlcNI-C3-C10:0|GlcNII-C2prime-C12:0|GlcNII-C3prime-C10:0|GlcNII-C1prime-AraN [extracellular]
   Genes: ostA and PA3988
   Note: PROTEIN_ASSOCIATION: OstA and PA3988
PROTEIN_CLASS: null
SOURCE: Curation
DGR: null
DGR_ERROR: null
KEGG: null
METACYC: null
BIGG: null
IMO1056: null
KEGG_PATHWAY: null
METACYC_PATHWAY: null
MODELSEED_PATHWAY: null
REFERENCES: null

207. Pseudomonas aeruginosa LPS G1 export via shuttle (periplasm to extracellular space)||modified Lipid A|GlcNI-C2-C12:0|GlcNI-C3-C10:0|GlcNII-C2prime-C12:0-secondary-C12:0|GlcNII-C3prime-C10:0|GlcNII-C1prime-AraN[p]
   Pseudomonas aeruginosa LPS - glycoform1||modified Lipid A|GlcNI-C2-C12:0|GlcNI-C3-C10:0|GlcNII-C2prime-C12:0-secondary-C12:0|GlcNII-C3prime-C10:0|GlcNII-C1prime-AraN [periplasm] => Pseudomonas aeruginosa LPS - glycoform1||modified Lipid A|GlcNI-C2-C12:0|GlcNI-C3-C10:0|GlcNII-C2prime-C12:0-secondary-C12:0|GlcNII-C3prime-C10:0|GlcNII-C1prime-AraN [extracellular]
   Genes: ostA and PA3988
   Note: PROTEIN_ASSOCIATION: OstA and PA3988
PROTEIN_CLASS: null
SOURCE: Curation
DGR: null
DGR_ERROR: null
KEGG: null
METACYC: null
BIGG: null
IMO1056: null
KEGG_PATHWAY: null
METACYC_PATHWAY: null
MODELSEED_PATHWAY: null
REFERENCES: null

208. Pseudomonas aeruginosa LPS G1 export via shuttle (periplasm to extracellular space)||modified Lipid A|GlcNI-C2-C12:0-secondary-C12:0(2-OH)|GlcNI-C3-C10:0|GlcNII-C2prime-C12:0-secondary-C12:0|GlcNII-C3prime-C10:0|no AraN[e]
   Pseudomonas aeruginosa LPS - glycoform1||modified Lipid A|GlcNI-C2-C12:0-secondary-C12:0(2-OH)|GlcNI-C3-C10:0|GlcNII-C2prime-C12:0-secondary-C12:0|GlcNII-C3prime-C10:0|no AraN [periplasm] => Pseudomonas aeruginosa LPS - glycoform1||modified Lipid A|GlcNI-C2-C12:0-secondary-C12:0(2-OH)|GlcNI-C3-C10:0|GlcNII-C2prime-C12:0-secondary-C12:0|GlcNII-C3prime-C10:0|no AraN [extracellular]
   Genes: ostA and PA3988
   Note: PROTEIN_ASSOCIATION: OstA and PA3988
PROTEIN_CLASS: null
SOURCE: Curation
DGR: null
DGR_ERROR: null
KEGG: null
METACYC: null
BIGG: null
IMO1056: null
KEGG_PATHWAY: null
METACYC_PATHWAY: null
MODELSEED_PATHWAY: null
REFERENCES: null

209. Pseudomonas aeruginosa LPS G1 export via shuttle (periplasm to extracellular space)||modified Lipid A|GlcNI-C2-C12:0-secondary-C12:0|GlcNI-C3-C10:0|GlcNII-C2prime-C12:0|GlcNII-C3prime-C10:0|no AraN[e]
   Pseudomonas aeruginosa LPS - glycoform1||modified Lipid A|GlcNI-C2-C12:0-secondary-C12:0|GlcNI-C3-C10:0|GlcNII-C2prime-C12:0|GlcNII-C3prime-C10:0|no AraN [periplasm] => Pseudomonas aeruginosa LPS - glycoform1||modified Lipid A|GlcNI-C2-C12:0-secondary-C12:0|GlcNI-C3-C10:0|GlcNII-C2prime-C12:0|GlcNII-C3prime-C10:0|no AraN [extracellular]
   Genes: ostA and PA3988
   Note: PROTEIN_ASSOCIATION: OstA and PA3988
PROTEIN_CLASS: null
SOURCE: Curation
DGR: null
DGR_ERROR: null
KEGG: null
METACYC: null
BIGG: null
IMO1056: null
KEGG_PATHWAY: null
METACYC_PATHWAY: null
MODELSEED_PATHWAY: null
REFERENCES: null

210. Pseudomonas aeruginosa LPS G1 export via shuttle (periplasm to extracellular space)||modified Lipid A|GlcNI-C2-C12:0|GlcNI-C3-C10:0|GlcNII-C2prime-C12:0|GlcNII-C3prime-C10:0|no AraN[e]
   Pseudomonas aeruginosa LPS - glycoform1||modified Lipid A|GlcNI-C2-C12:0|GlcNI-C3-C10:0|GlcNII-C2prime-C12:0|GlcNII-C3prime-C10:0|no AraN [periplasm] => Pseudomonas aeruginosa LPS - glycoform1||modified Lipid A|GlcNI-C2-C12:0|GlcNI-C3-C10:0|GlcNII-C2prime-C12:0|GlcNII-C3prime-C10:0|no AraN [extracellular]
   Genes: ostA and PA3988
   Note: PROTEIN_ASSOCIATION: OstA and PA3988
PROTEIN_CLASS: null
SOURCE: Curation
DGR: null
DGR_ERROR: null
KEGG: null
METACYC: null
BIGG: null
IMO1056: null
KEGG_PATHWAY: null
METACYC_PATHWAY: null
MODELSEED_PATHWAY: null
REFERENCES: null

211. Pseudomonas aeruginosa LPS G1 export via shuttle (periplasm to extracellular space)||modified Lipid A|GlcNI-C2-C12:0|GlcNI-C3-C10:0|GlcNII-C2prime-C12:0-secondary-C12:0|GlcNII-C3prime-C10:0|GlcNI-C1-AraN[e]
   Pseudomonas aeruginosa LPS - glycoform1||modified Lipid A|GlcNI-C2-C12:0|GlcNI-C3-C10:0|GlcNII-C2prime-C12:0-secondary-C12:0|GlcNII-C3prime-C10:0|GlcNI-C1-AraN [periplasm] => Pseudomonas aeruginosa LPS - glycoform1||modified Lipid A|GlcNI-C2-C12:0|GlcNI-C3-C10:0|GlcNII-C2prime-C12:0-secondary-C12:0|GlcNII-C3prime-C10:0|GlcNI-C1-AraN [extracellular]
   Genes: ostA and PA3988
   Note: PROTEIN_ASSOCIATION: OstA and PA3988
PROTEIN_CLASS: null
SOURCE: Curation
DGR: null
DGR_ERROR: null
KEGG: null
METACYC: null
BIGG: null
IMO1056: null
KEGG_PATHWAY: null
METACYC_PATHWAY: null
MODELSEED_PATHWAY: null
REFERENCES: null

212. Pseudomonas aeruginosa LPS G1 export via shuttle (periplasm to extracellular space)||modified Lipid A|GlcNI-C2-C12:0-secondary-C12:0(2-OH)|GlcNI-C3-C10:0|GlcNII-C2prime-C12:0-secondary-C12:0(2-OH)|GlcNII-C3prime-C10:0|GlcNI-C1-AraN GlcNII-C1prime-AraN[p]
   Pseudomonas aeruginosa LPS - glycoform1||modified Lipid A|GlcNI-C2-C12:0-secondary-C12:0(2-OH)|GlcNI-C3-C10:0|GlcNII-C2prime-C12:0-secondary-C12:0(2-OH)|GlcNII-C3prime-C10:0|GlcNI-C1-AraN GlcNII-C1prime-AraN [periplasm] => Pseudomonas aeruginosa LPS - glycoform1||modified Lipid A|GlcNI-C2-C12:0-secondary-C12:0(2-OH)|GlcNI-C3-C10:0|GlcNII-C2prime-C12:0-secondary-C12:0(2-OH)|GlcNII-C3prime-C10:0|GlcNI-C1-AraN GlcNII-C1prime-AraN [extracellular]
   Genes: ostA and PA3988
   Note: PROTEIN_ASSOCIATION: OstA and PA3988
PROTEIN_CLASS: null
SOURCE: Curation
DGR: null
DGR_ERROR: null
KEGG: null
METACYC: null
BIGG: null
IMO1056: null
KEGG_PATHWAY: null
METACYC_PATHWAY: null
MODELSEED_PATHWAY: null
REFERENCES: null

213. Pseudomonas aeruginosa LPS G1 export via shuttle (periplasm to extracellular space)||modified Lipid A|GlcNI-C2-C12:0-secondary-C12:0(2-OH)|GlcNI-C3-C10:0|GlcNII-C2prime-C12:0-secondary-C12:0|GlcNII-C3prime-C10:0|GlcNI-C1-AraN GlcNII-C1prime-AraN[e]
   Pseudomonas aeruginosa LPS - glycoform1||modified Lipid A|GlcNI-C2-C12:0-secondary-C12:0(2-OH)|GlcNI-C3-C10:0|GlcNII-C2prime-C12:0-secondary-C12:0|GlcNII-C3prime-C10:0|GlcNI-C1-AraN GlcNII-C1prime-AraN [periplasm] => Pseudomonas aeruginosa LPS - glycoform1||modified Lipid A|GlcNI-C2-C12:0-secondary-C12:0(2-OH)|GlcNI-C3-C10:0|GlcNII-C2prime-C12:0-secondary-C12:0|GlcNII-C3prime-C10:0|GlcNI-C1-AraN GlcNII-C1prime-AraN [extracellular]
   Genes: ostA and PA3988
   Note: PROTEIN_ASSOCIATION: OstA and PA3988
PROTEIN_CLASS: null
SOURCE: Curation
DGR: null
DGR_ERROR: null
KEGG: null
METACYC: null
BIGG: null
IMO1056: null
KEGG_PATHWAY: null
METACYC_PATHWAY: null
MODELSEED_PATHWAY: null
REFERENCES: null

214. Pseudomonas aeruginosa LPS G1 export via shuttle (periplasm to extracellular space)||modified Lipid A|GlcNI-C2-C12:0-secondary-C12:0(2-OH)|GlcNI-C3-C10:0|GlcNII-C2prime-C12:0-secondary-C12:0(2-OH)|GlcNII-C3prime-C10:0|GlcNII-C1prime-AraN[e]
   Pseudomonas aeruginosa LPS - glycoform1||modified Lipid A|GlcNI-C2-C12:0-secondary-C12:0(2-OH)|GlcNI-C3-C10:0|GlcNII-C2prime-C12:0-secondary-C12:0(2-OH)|GlcNII-C3prime-C10:0|GlcNII-C1prime-AraN [periplasm] => Pseudomonas aeruginosa LPS - glycoform1||modified Lipid A|GlcNI-C2-C12:0-secondary-C12:0(2-OH)|GlcNI-C3-C10:0|GlcNII-C2prime-C12:0-secondary-C12:0(2-OH)|GlcNII-C3prime-C10:0|GlcNII-C1prime-AraN [extracellular]
   Genes: ostA and PA3988
   Note: PROTEIN_ASSOCIATION: OstA and PA3988
PROTEIN_CLASS: null
SOURCE: Curation
DGR: null
DGR_ERROR: null
KEGG: null
METACYC: null
BIGG: null
IMO1056: null
KEGG_PATHWAY: null
METACYC_PATHWAY: null
MODELSEED_PATHWAY: null
REFERENCES: null

215. Pseudomonas aeruginosa LPS G1 export via shuttle (periplasm to extracellular space)||modified Lipid A|GlcNI-C2-C12:0-secondary-C12:0|GlcNI-C3-C10:0|GlcNII-C2prime-C12:0-secondary-C12:0(2-OH)|GlcNII-C3prime-C10:0|GlcNI-C1-AraN GlcNII-C1prime-AraN[e]
   Pseudomonas aeruginosa LPS - glycoform1||modified Lipid A|GlcNI-C2-C12:0-secondary-C12:0|GlcNI-C3-C10:0|GlcNII-C2prime-C12:0-secondary-C12:0(2-OH)|GlcNII-C3prime-C10:0|GlcNI-C1-AraN GlcNII-C1prime-AraN [periplasm] => Pseudomonas aeruginosa LPS - glycoform1||modified Lipid A|GlcNI-C2-C12:0-secondary-C12:0|GlcNI-C3-C10:0|GlcNII-C2prime-C12:0-secondary-C12:0(2-OH)|GlcNII-C3prime-C10:0|GlcNI-C1-AraN GlcNII-C1prime-AraN [extracellular]
   Genes: ostA and PA3988
   Note: PROTEIN_ASSOCIATION: OstA and PA3988
PROTEIN_CLASS: null
SOURCE: Curation
DGR: null
DGR_ERROR: null
KEGG: null
METACYC: null
BIGG: null
IMO1056: null
KEGG_PATHWAY: null
METACYC_PATHWAY: null
MODELSEED_PATHWAY: null
REFERENCES: null

216. Pseudomonas aeruginosa LPS G1 export via shuttle (periplasm to extracellular space)||modified Lipid A|GlcNI-C2-C12:0-secondary-C12:0|GlcNI-C3-C10:0|GlcNII-C2prime-C12:0-secondary-C12:0(2-OH)|GlcNII-C3prime-C10:0|GlcNII-C1prime-AraN[p]
   Pseudomonas aeruginosa LPS - glycoform1||modified Lipid A|GlcNI-C2-C12:0-secondary-C12:0|GlcNI-C3-C10:0|GlcNII-C2prime-C12:0-secondary-C12:0(2-OH)|GlcNII-C3prime-C10:0|GlcNII-C1prime-AraN [periplasm] => Pseudomonas aeruginosa LPS - glycoform1||modified Lipid A|GlcNI-C2-C12:0-secondary-C12:0|GlcNI-C3-C10:0|GlcNII-C2prime-C12:0-secondary-C12:0(2-OH)|GlcNII-C3prime-C10:0|GlcNII-C1prime-AraN [extracellular]
   Genes: ostA and PA3988
   Note: PROTEIN_ASSOCIATION: OstA and PA3988
PROTEIN_CLASS: null
SOURCE: Curation
DGR: null
DGR_ERROR: null
KEGG: null
METACYC: null
BIGG: null
IMO1056: null
KEGG_PATHWAY: null
METACYC_PATHWAY: null
MODELSEED_PATHWAY: null
REFERENCES: null

217. Pseudomonas aeruginosa LPS G1 export via shuttle (periplasm to extracellular space)||modified Lipid A|GlcNI-C2-C12:0-secondary-C12:0|GlcNI-C3-C10:0|GlcNII-C2prime-C12:0-secondary-C12:0(2-OH)|GlcNII-C3prime-C10:0|GlcNI-C1-AraN[p]
   Pseudomonas aeruginosa LPS - glycoform1||modified Lipid A|GlcNI-C2-C12:0-secondary-C12:0|GlcNI-C3-C10:0|GlcNII-C2prime-C12:0-secondary-C12:0(2-OH)|GlcNII-C3prime-C10:0|GlcNI-C1-AraN [periplasm] => Pseudomonas aeruginosa LPS - glycoform1||modified Lipid A|GlcNI-C2-C12:0-secondary-C12:0|GlcNI-C3-C10:0|GlcNII-C2prime-C12:0-secondary-C12:0(2-OH)|GlcNII-C3prime-C10:0|GlcNI-C1-AraN [extracellular]
   Genes: ostA and PA3988
   Note: PROTEIN_ASSOCIATION: OstA and PA3988
PROTEIN_CLASS: null
SOURCE: Curation
DGR: null
DGR_ERROR: null
KEGG: null
METACYC: null
BIGG: null
IMO1056: null
KEGG_PATHWAY: null
METACYC_PATHWAY: null
MODELSEED_PATHWAY: null
REFERENCES: null

218. Pseudomonas aeruginosa LPS G1 export via shuttle (periplasm to extracellular space)||modified Lipid A|GlcNI-C2-C12:0-secondary-C12:0|GlcNI-C3-C10:0|GlcNII-C2prime-C12:0-secondary-C12:0|GlcNII-C3prime-C10:0|GlcNI-C1-AraN GlcNII-C1prime-AraN[e]
   Pseudomonas aeruginosa LPS - glycoform1||modified Lipid A|GlcNI-C2-C12:0-secondary-C12:0|GlcNI-C3-C10:0|GlcNII-C2prime-C12:0-secondary-C12:0|GlcNII-C3prime-C10:0|GlcNI-C1-AraN GlcNII-C1prime-AraN [periplasm] => Pseudomonas aeruginosa LPS - glycoform1||modified Lipid A|GlcNI-C2-C12:0-secondary-C12:0|GlcNI-C3-C10:0|GlcNII-C2prime-C12:0-secondary-C12:0|GlcNII-C3prime-C10:0|GlcNI-C1-AraN GlcNII-C1prime-AraN [extracellular]
   Genes: ostA and PA3988
   Note: PROTEIN_ASSOCIATION: OstA and PA3988
PROTEIN_CLASS: null
SOURCE: Curation
DGR: null
DGR_ERROR: null
KEGG: null
METACYC: null
BIGG: null
IMO1056: null
KEGG_PATHWAY: null
METACYC_PATHWAY: null
MODELSEED_PATHWAY: null
REFERENCES: null

219. Pseudomonas aeruginosa LPS G1 export via shuttle (periplasm to extracellular space)||modified Lipid A|GlcNI-C2-C12:0|GlcNI-C3-C10:0|GlcNII-C2prime-C12:0-secondary-C12:0|GlcNII-C3prime-C10:0|GlcNI-C1-AraN GlcNII-C1prime-AraN[e]
   Pseudomonas aeruginosa LPS - glycoform1||modified Lipid A|GlcNI-C2-C12:0|GlcNI-C3-C10:0|GlcNII-C2prime-C12:0-secondary-C12:0|GlcNII-C3prime-C10:0|GlcNI-C1-AraN GlcNII-C1prime-AraN [periplasm] => Pseudomonas aeruginosa LPS - glycoform1||modified Lipid A|GlcNI-C2-C12:0|GlcNI-C3-C10:0|GlcNII-C2prime-C12:0-secondary-C12:0|GlcNII-C3prime-C10:0|GlcNI-C1-AraN GlcNII-C1prime-AraN [extracellular]
   Genes: ostA and PA3988
   Note: PROTEIN_ASSOCIATION: OstA and PA3988
PROTEIN_CLASS: null
SOURCE: Curation
DGR: null
DGR_ERROR: null
KEGG: null
METACYC: null
BIGG: null
IMO1056: null
KEGG_PATHWAY: null
METACYC_PATHWAY: null
MODELSEED_PATHWAY: null
REFERENCES: null

220. Pseudomonas aeruginosa LPS G1 export via shuttle (periplasm to extracellular space)||modified Lipid A|GlcNI-C2-C12:0|GlcNI-C3-C10:0|GlcNII-C2prime-C12:0-secondary-C12:0(2-OH)|GlcNII-C3prime-C10:0|GlcNII-C1prime-AraN[p]
   Pseudomonas aeruginosa LPS - glycoform1||modified Lipid A|GlcNI-C2-C12:0|GlcNI-C3-C10:0|GlcNII-C2prime-C12:0-secondary-C12:0(2-OH)|GlcNII-C3prime-C10:0|GlcNII-C1prime-AraN [periplasm] => Pseudomonas aeruginosa LPS - glycoform1||modified Lipid A|GlcNI-C2-C12:0|GlcNI-C3-C10:0|GlcNII-C2prime-C12:0-secondary-C12:0(2-OH)|GlcNII-C3prime-C10:0|GlcNII-C1prime-AraN [extracellular]
   Genes: ostA and PA3988
   Note: PROTEIN_ASSOCIATION: OstA and PA3988
PROTEIN_CLASS: null
SOURCE: Curation
DGR: null
DGR_ERROR: null
KEGG: null
METACYC: null
BIGG: null
IMO1056: null
KEGG_PATHWAY: null
METACYC_PATHWAY: null
MODELSEED_PATHWAY: null
REFERENCES: null

221. Pseudomonas aeruginosa LPS G1 export via shuttle (periplasm to extracellular space)||modified Lipid A|GlcNI-C2-C12:0-secondary-C12:0(2-OH)|GlcNI-C3-C10:0|GlcNII-C2prime-C12:0-secondary-C12:0(2-OH)|GlcNII-C3prime-C10:0|no AraN[p]
   Pseudomonas aeruginosa LPS - glycoform1||modified Lipid A|GlcNI-C2-C12:0-secondary-C12:0(2-OH)|GlcNI-C3-C10:0|GlcNII-C2prime-C12:0-secondary-C12:0(2-OH)|GlcNII-C3prime-C10:0|no AraN [periplasm] => Pseudomonas aeruginosa LPS - glycoform1||modified Lipid A|GlcNI-C2-C12:0-secondary-C12:0(2-OH)|GlcNI-C3-C10:0|GlcNII-C2prime-C12:0-secondary-C12:0(2-OH)|GlcNII-C3prime-C10:0|no AraN [extracellular]
   Genes: ostA and PA3988
   Note: PROTEIN_ASSOCIATION: OstA and PA3988
PROTEIN_CLASS: null
SOURCE: Curation
DGR: null
DGR_ERROR: null
KEGG: null
METACYC: null
BIGG: null
IMO1056: null
KEGG_PATHWAY: null
METACYC_PATHWAY: null
MODELSEED_PATHWAY: null
REFERENCES: null

222. Pseudomonas aeruginosa LPS G1 export via shuttle (periplasm to extracellular space)||modified Lipid A|GlcNI-C2-C12:0|GlcNI-C3-C10:0|GlcNII-C2prime-C12:0|GlcNII-C3prime-C10:0|GlcNI-C1-AraN[p]
   Pseudomonas aeruginosa LPS - glycoform1||modified Lipid A|GlcNI-C2-C12:0|GlcNI-C3-C10:0|GlcNII-C2prime-C12:0|GlcNII-C3prime-C10:0|GlcNI-C1-AraN [periplasm] => Pseudomonas aeruginosa LPS - glycoform1||modified Lipid A|GlcNI-C2-C12:0|GlcNI-C3-C10:0|GlcNII-C2prime-C12:0|GlcNII-C3prime-C10:0|GlcNI-C1-AraN [extracellular]
   Genes: ostA and PA3988
   Note: PROTEIN_ASSOCIATION: OstA and PA3988
PROTEIN_CLASS: null
SOURCE: Curation
DGR: null
DGR_ERROR: null
KEGG: null
METACYC: null
BIGG: null
IMO1056: null
KEGG_PATHWAY: null
METACYC_PATHWAY: null
MODELSEED_PATHWAY: null
REFERENCES: null

223. Pseudomonas aeruginosa O5 lipopolysaccharide export via shuttle (periplasm to extracellular space)||modified Lipid A|GlcNI-C2-C12:0|GlcNI-C3-C10:0|GlcNII-C2prime-C12:0-secondary-C12:0(2-OH)|GlcNII-C3prime-C10:0|GlcNI-C1-AraN[e]
   Pseudomonas aeruginosa LPS common antigen||modified Lipid A|GlcNI-C2-C12:0|GlcNI-C3-C10:0|GlcNII-C2prime-C12:0-secondary-C12:0(2-OH)|GlcNII-C3prime-C10:0|GlcNI-C1-AraN [periplasm] => Pseudomonas aeruginosa O5 lipopolysaccharide||modified Lipid A|GlcNI-C2-C12:0|GlcNI-C3-C10:0|GlcNII-C2prime-C12:0-secondary-C12:0(2-OH)|GlcNII-C3prime-C10:0|GlcNI-C1-AraN [extracellular]
   Genes: ostA and PA3988
   Note: PROTEIN_ASSOCIATION: OstA and PA3988
PROTEIN_CLASS: null
SOURCE: Curation
DGR: null
DGR_ERROR: null
KEGG: null
METACYC: null
BIGG: null
IMO1056: null
KEGG_PATHWAY: null
METACYC_PATHWAY: null
MODELSEED_PATHWAY: null
REFERENCES: null

224. Pseudomonas aeruginosa O5 lipopolysaccharide export via shuttle (periplasm to extracellular space)||modified Lipid A|GlcNI-C2-C12:0-secondary-C12:0(2-OH)|GlcNI-C3-C10:0|GlcNII-C2prime-C12:0-secondary-C12:0|GlcNII-C3prime-C10:0|no AraN[p]
   Pseudomonas aeruginosa LPS common antigen||modified Lipid A|GlcNI-C2-C12:0-secondary-C12:0(2-OH)|GlcNI-C3-C10:0|GlcNII-C2prime-C12:0-secondary-C12:0|GlcNII-C3prime-C10:0|no AraN [periplasm] => Pseudomonas aeruginosa O5 lipopolysaccharide||modified Lipid A|GlcNI-C2-C12:0-secondary-C12:0(2-OH)|GlcNI-C3-C10:0|GlcNII-C2prime-C12:0-secondary-C12:0|GlcNII-C3prime-C10:0|no AraN [extracellular]
   Genes: ostA and PA3988
   Note: PROTEIN_ASSOCIATION: OstA and PA3988
PROTEIN_CLASS: null
SOURCE: Curation
DGR: null
DGR_ERROR: null
KEGG: null
METACYC: null
BIGG: null
IMO1056: null
KEGG_PATHWAY: null
METACYC_PATHWAY: null
MODELSEED_PATHWAY: null
REFERENCES: null

225. Pseudomonas aeruginosa O5 lipopolysaccharide export via shuttle (periplasm to extracellular space)||modified Lipid A|GlcNI-C2-C12:0|GlcNI-C3-C10:0|GlcNII-C2prime-C12:0-secondary-C12:0(2-OH)|GlcNII-C3prime-C10:0|no AraN[p]
   Pseudomonas aeruginosa LPS common antigen||modified Lipid A|GlcNI-C2-C12:0|GlcNI-C3-C10:0|GlcNII-C2prime-C12:0-secondary-C12:0(2-OH)|GlcNII-C3prime-C10:0|no AraN [periplasm] => Pseudomonas aeruginosa O5 lipopolysaccharide||modified Lipid A|GlcNI-C2-C12:0|GlcNI-C3-C10:0|GlcNII-C2prime-C12:0-secondary-C12:0(2-OH)|GlcNII-C3prime-C10:0|no AraN [extracellular]
   Genes: ostA and PA3988
   Note: PROTEIN_ASSOCIATION: OstA and PA3988
PROTEIN_CLASS: null
SOURCE: Curation
DGR: null
DGR_ERROR: null
KEGG: null
METACYC: null
BIGG: null
IMO1056: null
KEGG_PATHWAY: null
METACYC_PATHWAY: null
MODELSEED_PATHWAY: null
REFERENCES: null

226. Pseudomonas aeruginosa O5 lipopolysaccharide export via shuttle (periplasm to extracellular space)||modified Lipid A|GlcNI-C2-C12:0-secondary-C12:0|GlcNI-C3-C10:0|GlcNII-C2prime-C12:0|GlcNII-C3prime-C10:0|no AraN[p]
   Pseudomonas aeruginosa LPS common antigen||modified Lipid A|GlcNI-C2-C12:0-secondary-C12:0|GlcNI-C3-C10:0|GlcNII-C2prime-C12:0|GlcNII-C3prime-C10:0|no AraN [periplasm] => Pseudomonas aeruginosa O5 lipopolysaccharide||modified Lipid A|GlcNI-C2-C12:0-secondary-C12:0|GlcNI-C3-C10:0|GlcNII-C2prime-C12:0|GlcNII-C3prime-C10:0|no AraN [extracellular]
   Genes: ostA and PA3988
   Note: PROTEIN_ASSOCIATION: OstA and PA3988
PROTEIN_CLASS: null
SOURCE: Curation
DGR: null
DGR_ERROR: null
KEGG: null
METACYC: null
BIGG: null
IMO1056: null
KEGG_PATHWAY: null
METACYC_PATHWAY: null
MODELSEED_PATHWAY: null
REFERENCES: null

227. Pseudomonas aeruginosa O5 lipopolysaccharide export via shuttle (periplasm to extracellular space)||modified Lipid A|GlcNI-C2-C12:0-secondary-C12:0|GlcNI-C3-C10:0|GlcNII-C2prime-C12:0-secondary-C12:0(2-OH)|GlcNII-C3prime-C10:0|GlcNII-C1prime-AraN[e]
   Pseudomonas aeruginosa LPS common antigen||modified Lipid A|GlcNI-C2-C12:0-secondary-C12:0|GlcNI-C3-C10:0|GlcNII-C2prime-C12:0-secondary-C12:0(2-OH)|GlcNII-C3prime-C10:0|GlcNII-C1prime-AraN [periplasm] => Pseudomonas aeruginosa O5 lipopolysaccharide||modified Lipid A|GlcNI-C2-C12:0-secondary-C12:0|GlcNI-C3-C10:0|GlcNII-C2prime-C12:0-secondary-C12:0(2-OH)|GlcNII-C3prime-C10:0|GlcNII-C1prime-AraN [extracellular]
   Genes: ostA and PA3988
   Note: PROTEIN_ASSOCIATION: OstA and PA3988
PROTEIN_CLASS: null
SOURCE: Curation
DGR: null
DGR_ERROR: null
KEGG: null
METACYC: null
BIGG: null
IMO1056: null
KEGG_PATHWAY: null
METACYC_PATHWAY: null
MODELSEED_PATHWAY: null
REFERENCES: null

228. Pseudomonas aeruginosa O5 lipopolysaccharide export via shuttle (periplasm to extracellular space)||modified Lipid A|GlcNI-C2-C12:0|GlcNI-C3-C10:0|GlcNII-C2prime-C12:0-secondary-C12:0(2-OH)|GlcNII-C3prime-C10:0|GlcNII-C1prime-AraN[e]
   Pseudomonas aeruginosa LPS common antigen||modified Lipid A|GlcNI-C2-C12:0|GlcNI-C3-C10:0|GlcNII-C2prime-C12:0-secondary-C12:0(2-OH)|GlcNII-C3prime-C10:0|GlcNII-C1prime-AraN [periplasm] => Pseudomonas aeruginosa O5 lipopolysaccharide||modified Lipid A|GlcNI-C2-C12:0|GlcNI-C3-C10:0|GlcNII-C2prime-C12:0-secondary-C12:0(2-OH)|GlcNII-C3prime-C10:0|GlcNII-C1prime-AraN [extracellular]
   Genes: ostA and PA3988
   Note: PROTEIN_ASSOCIATION: OstA and PA3988
PROTEIN_CLASS: null
SOURCE: Curation
DGR: null
DGR_ERROR: null
KEGG: null
METACYC: null
BIGG: null
IMO1056: null
KEGG_PATHWAY: null
METACYC_PATHWAY: null
MODELSEED_PATHWAY: null
REFERENCES: null

229. Pseudomonas aeruginosa O5 lipopolysaccharide export via shuttle (periplasm to extracellular space)||modified Lipid A|GlcNI-C2-C12:0-secondary-C12:0|GlcNI-C3-C10:0|GlcNII-C2prime-C12:0|GlcNII-C3prime-C10:0|GlcNI-C1-AraN[e]
   Pseudomonas aeruginosa LPS common antigen||modified Lipid A|GlcNI-C2-C12:0-secondary-C12:0|GlcNI-C3-C10:0|GlcNII-C2prime-C12:0|GlcNII-C3prime-C10:0|GlcNI-C1-AraN [periplasm] => Pseudomonas aeruginosa O5 lipopolysaccharide||modified Lipid A|GlcNI-C2-C12:0-secondary-C12:0|GlcNI-C3-C10:0|GlcNII-C2prime-C12:0|GlcNII-C3prime-C10:0|GlcNI-C1-AraN [extracellular]
   Genes: ostA and PA3988
   Note: PROTEIN_ASSOCIATION: OstA and PA3988
PROTEIN_CLASS: null
SOURCE: Curation
DGR: null
DGR_ERROR: null
KEGG: null
METACYC: null
BIGG: null
IMO1056: null
KEGG_PATHWAY: null
METACYC_PATHWAY: null
MODELSEED_PATHWAY: null
REFERENCES: null

230. Pseudomonas aeruginosa O5 lipopolysaccharide export via shuttle (periplasm to extracellular space)||modified Lipid A|GlcNI-C2-C12:0-secondary-C12:0(2-OH)|GlcNI-C3-C10:0|GlcNII-C2prime-C12:0|GlcNII-C3prime-C10:0|GlcNII-C1prime-AraN[e]
   Pseudomonas aeruginosa LPS common antigen||modified Lipid A|GlcNI-C2-C12:0-secondary-C12:0(2-OH)|GlcNI-C3-C10:0|GlcNII-C2prime-C12:0|GlcNII-C3prime-C10:0|GlcNII-C1prime-AraN [periplasm] => Pseudomonas aeruginosa O5 lipopolysaccharide||modified Lipid A|GlcNI-C2-C12:0-secondary-C12:0(2-OH)|GlcNI-C3-C10:0|GlcNII-C2prime-C12:0|GlcNII-C3prime-C10:0|GlcNII-C1prime-AraN [extracellular]
   Genes: ostA and PA3988
   Note: PROTEIN_ASSOCIATION: OstA and PA3988
PROTEIN_CLASS: null
SOURCE: Curation
DGR: null
DGR_ERROR: null
KEGG: null
METACYC: null
BIGG: null
IMO1056: null
KEGG_PATHWAY: null
METACYC_PATHWAY: null
MODELSEED_PATHWAY: null
REFERENCES: null

231. Pseudomonas aeruginosa O5 lipopolysaccharide export via shuttle (periplasm to extracellular space)||modified Lipid A|GlcNI-C2-C12:0-secondary-C12:0(2-OH)|GlcNI-C3-C10:0|GlcNII-C2prime-C12:0-secondary-C12:0|GlcNII-C3prime-C10:0|GlcNI-C1-AraN[p]
   Pseudomonas aeruginosa LPS common antigen||modified Lipid A|GlcNI-C2-C12:0-secondary-C12:0(2-OH)|GlcNI-C3-C10:0|GlcNII-C2prime-C12:0-secondary-C12:0|GlcNII-C3prime-C10:0|GlcNI-C1-AraN [periplasm] => Pseudomonas aeruginosa O5 lipopolysaccharide||modified Lipid A|GlcNI-C2-C12:0-secondary-C12:0(2-OH)|GlcNI-C3-C10:0|GlcNII-C2prime-C12:0-secondary-C12:0|GlcNII-C3prime-C10:0|GlcNI-C1-AraN [extracellular]
   Genes: ostA and PA3988
   Note: PROTEIN_ASSOCIATION: OstA and PA3988
PROTEIN_CLASS: null
SOURCE: Curation
DGR: null
DGR_ERROR: null
KEGG: null
METACYC: null
BIGG: null
IMO1056: null
KEGG_PATHWAY: null
METACYC_PATHWAY: null
MODELSEED_PATHWAY: null
REFERENCES: null

232. Pseudomonas aeruginosa O5 lipopolysaccharide export via shuttle (periplasm to extracellular space)||modified Lipid A|GlcNI-C2-C12:0|GlcNI-C3-C10:0|GlcNII-C2prime-C12:0-secondary-C12:0|GlcNII-C3prime-C10:0|GlcNI-C1-AraN GlcNII-C1prime-AraN[e]
   Pseudomonas aeruginosa LPS common antigen||modified Lipid A|GlcNI-C2-C12:0|GlcNI-C3-C10:0|GlcNII-C2prime-C12:0-secondary-C12:0|GlcNII-C3prime-C10:0|GlcNI-C1-AraN GlcNII-C1prime-AraN [periplasm] => Pseudomonas aeruginosa O5 lipopolysaccharide||modified Lipid A|GlcNI-C2-C12:0|GlcNI-C3-C10:0|GlcNII-C2prime-C12:0-secondary-C12:0|GlcNII-C3prime-C10:0|GlcNI-C1-AraN GlcNII-C1prime-AraN [extracellular]
   Genes: ostA and PA3988
   Note: PROTEIN_ASSOCIATION: OstA and PA3988
PROTEIN_CLASS: null
SOURCE: Curation
DGR: null
DGR_ERROR: null
KEGG: null
METACYC: null
BIGG: null
IMO1056: null
KEGG_PATHWAY: null
METACYC_PATHWAY: null
MODELSEED_PATHWAY: null
REFERENCES: null

233. Pseudomonas aeruginosa O5 lipopolysaccharide export via shuttle (periplasm to extracellular space)||modified Lipid A|GlcNI-C2-C12:0|GlcNI-C3-C10:0|GlcNII-C2prime-C12:0-secondary-C12:0|GlcNII-C3prime-C10:0|GlcNI-C1-AraN[p]
   Pseudomonas aeruginosa LPS common antigen||modified Lipid A|GlcNI-C2-C12:0|GlcNI-C3-C10:0|GlcNII-C2prime-C12:0-secondary-C12:0|GlcNII-C3prime-C10:0|GlcNI-C1-AraN [periplasm] => Pseudomonas aeruginosa O5 lipopolysaccharide||modified Lipid A|GlcNI-C2-C12:0|GlcNI-C3-C10:0|GlcNII-C2prime-C12:0-secondary-C12:0|GlcNII-C3prime-C10:0|GlcNI-C1-AraN [extracellular]
   Genes: ostA and PA3988
   Note: PROTEIN_ASSOCIATION: OstA and PA3988
PROTEIN_CLASS: null
SOURCE: Curation
DGR: null
DGR_ERROR: null
KEGG: null
METACYC: null
BIGG: null
IMO1056: null
KEGG_PATHWAY: null
METACYC_PATHWAY: null
MODELSEED_PATHWAY: null
REFERENCES: null

234. Pseudomonas aeruginosa O5 lipopolysaccharide export via shuttle (periplasm to extracellular space)||modified Lipid A|GlcNI-C2-C12:0-secondary-C12:0|GlcNI-C3-C10:0|GlcNII-C2prime-C12:0-secondary-C12:0(2-OH)|GlcNII-C3prime-C10:0|no AraN[e]
   Pseudomonas aeruginosa LPS common antigen||modified Lipid A|GlcNI-C2-C12:0-secondary-C12:0|GlcNI-C3-C10:0|GlcNII-C2prime-C12:0-secondary-C12:0(2-OH)|GlcNII-C3prime-C10:0|no AraN [periplasm] => Pseudomonas aeruginosa O5 lipopolysaccharide||modified Lipid A|GlcNI-C2-C12:0-secondary-C12:0|GlcNI-C3-C10:0|GlcNII-C2prime-C12:0-secondary-C12:0(2-OH)|GlcNII-C3prime-C10:0|no AraN [extracellular]
   Genes: ostA and PA3988
   Note: PROTEIN_ASSOCIATION: OstA and PA3988
PROTEIN_CLASS: null
SOURCE: Curation
DGR: null
DGR_ERROR: null
KEGG: null
METACYC: null
BIGG: null
IMO1056: null
KEGG_PATHWAY: null
METACYC_PATHWAY: null
MODELSEED_PATHWAY: null
REFERENCES: null

235. Pseudomonas aeruginosa O5 lipopolysaccharide export via shuttle (periplasm to extracellular space)||modified Lipid A|GlcNI-C2-C12:0|GlcNI-C3-C10:0|GlcNII-C2prime-C12:0|GlcNII-C3prime-C10:0|GlcNI-C1-AraN[p]
   Pseudomonas aeruginosa LPS common antigen||modified Lipid A|GlcNI-C2-C12:0|GlcNI-C3-C10:0|GlcNII-C2prime-C12:0|GlcNII-C3prime-C10:0|GlcNI-C1-AraN [periplasm] => Pseudomonas aeruginosa O5 lipopolysaccharide||modified Lipid A|GlcNI-C2-C12:0|GlcNI-C3-C10:0|GlcNII-C2prime-C12:0|GlcNII-C3prime-C10:0|GlcNI-C1-AraN [extracellular]
   Genes: ostA and PA3988
   Note: PROTEIN_ASSOCIATION: OstA and PA3988
PROTEIN_CLASS: null
SOURCE: Curation
DGR: null
DGR_ERROR: null
KEGG: null
METACYC: null
BIGG: null
IMO1056: null
KEGG_PATHWAY: null
METACYC_PATHWAY: null
MODELSEED_PATHWAY: null
REFERENCES: null

236. Pseudomonas aeruginosa O5 lipopolysaccharide export via shuttle (periplasm to extracellular space)||modified Lipid A|GlcNI-C2-C12:0-secondary-C12:0(2-OH)|GlcNI-C3-C10:0|GlcNII-C2prime-C12:0-secondary-C12:0|GlcNII-C3prime-C10:0|GlcNI-C1-AraN GlcNII-C1prime-AraN[e]
   Pseudomonas aeruginosa LPS common antigen||modified Lipid A|GlcNI-C2-C12:0-secondary-C12:0(2-OH)|GlcNI-C3-C10:0|GlcNII-C2prime-C12:0-secondary-C12:0|GlcNII-C3prime-C10:0|GlcNI-C1-AraN GlcNII-C1prime-AraN [periplasm] => Pseudomonas aeruginosa O5 lipopolysaccharide||modified Lipid A|GlcNI-C2-C12:0-secondary-C12:0(2-OH)|GlcNI-C3-C10:0|GlcNII-C2prime-C12:0-secondary-C12:0|GlcNII-C3prime-C10:0|GlcNI-C1-AraN GlcNII-C1prime-AraN [extracellular]
   Genes: ostA and PA3988
   Note: PROTEIN_ASSOCIATION: OstA and PA3988
PROTEIN_CLASS: null
SOURCE: Curation
DGR: null
DGR_ERROR: null
KEGG: null
METACYC: null
BIGG: null
IMO1056: null
KEGG_PATHWAY: null
METACYC_PATHWAY: null
MODELSEED_PATHWAY: null
REFERENCES: null